Bacteroides fragilis YCH46 (cgj-tang/MAMBO_MCMC_run): genome-scale metabolic model of Bacteroides fragilis YCH46
File Bacteroides_58.xml in the GitHub repository cgj-tang/MAMBO_MCMC_run.

The model has 1255 reactions, 1096 metabolites and 805 genes. Metabolites by compartment: cytosol 957, extracellular 139.
The model file names no subsystems; reactions are grouped by the subsystem or pathway that their identifiers have in BiGG, VMH, KEGG or MetaCyc, so a group may be only a fragment of its pathway.

Subsystems (reactions, genes):
- Glycerophospholipid metabolism: 112, 14
- Exchange and demand reactions: 110, 0
- Cofactor and Prosthetic Group Biosynthesis: 88, 84
- Fatty acid synthesis: 80, 17
- Transport, extracellular: 67, 32
- Nucleotide Salvage Pathway: 63, 31
- Cell Envelope Biosynthesis: 53, 50
- Alternate Carbon Metabolism: 48, 74
- Transport: 48, 35
- Exchange/demand reaction: 44, 103
- Arginine and proline metabolism: 28, 24
- Lipopolysaccharide Biosynthesis / Recycling: 27, 9
- Purine and Pyrimidine Biosynthesis: 22, 26
- Valine, leucine, and isoleucine metabolism: 21, 10
- Cell wall biosynthesis: 21, 7
- Tyrosine, Tryptophan, and Phenylalanine Metabolism: 20, 18
- Glycolysis / Gluconeogenesis: 18, 25
- Folate Metabolism: 17, 19
- Nucleotide interconversion: 15, 9
- Peptide metabolism: 15, 5
- Starch and sucrose metabolism: 15, 19
- O-glycan degradation: 15, 0
- Histidine metabolism: 14, 11
- Pentose phosphate pathway: 14, 15
- Citric Acid Cycle: 13, 12
- Reactions with no subsystem: 12, 14
- Biotin metabolism: 11, 6
- Alanine and Aspartate Metabolism: 10, 18
- Threonine and Lysine Metabolism: 10, 11
- Oxidative Phosphorylation: 10, 9
- Pyruvate metabolism: 9, 17
- Methionine and cysteine metabolism: 8, 15
- Porphyrin and chlorophyll metabolism: 8, 9
- Aminosugar metabolism: 7, 15
- Vitamins and Cofactor Biosynthesis: 7, 5
- Methionine Metabolism: 7, 8
- Glutamate metabolism: 7, 7
- Terpenoid backbone biosynthesis: 6, 3
- Cysteine Metabolism: 5, 11
- Plant polysaccharide degradation: 5, 7
- NAD Metabolism: 5, 8
- Glycine and Serine Metabolism: 5, 6
- Membrane Lipid Metabolism: 4, 8
- Ubiquinone and other terpenoid-quinone biosynthesis: 4, 3
- Glycine, serine, alanine, and threonine metabolism: 4, 7
- Lipopolysaccharide biosynthesis: 4, 5
- Peptidoglycan Metabolism: 4, 3
- Vitamin B6 metabolism: 4, 3
- Pentose and glucuronate interconversions: 3, 8
- Amino Acid Metabolism: 3, 4
- Butanoate metabolism: 3, 5
- Nucleotide Metabolism: 3, 3
- Vitamin B12 metabolism: 3, 3
- Respiration: 3, 12
- COA SYNTHESIS: 3, 4
- Fatty acid activation: 3, 6
- Fructose and mannose metabolism: 3, 7
- Galactose metabolism: 3, 6
- Methylglyoxal Metabolism: 3, 3
- Valine, leucine and isoleucine degradation: 3, 0
- TETRAHYDROBIOPTERIN METABOLISM: 3, 1
- Lysine metabolism: 2, 1
- Propanoate metabolism: 2, 7
- Aminosugars metabolism: 2, 19
- Redox Metabolism: 2, 3
- Phenylalanine, tyrosine and tryptophan biosynthesis: 2, 3
- Pyrimidine metabolism: 2, 3
- Folate biosynthesis: 2, 2
- Riboflavin metabolism: 2, 2
- Purine synthesis: 2, 3
- Phenylalanine metabolism: 2, 1
- Tyrosine metabolism: 2, 1
- Inositol phosphate metabolism: 2, 1
- Pyrimidine synthesis: 2, 1
- Gluconeogenesis: 2, 1
- ROS Detoxification: 2, 2
- Tryptophan metabolism: 2, 3
- Aminobenzoate degradation: 1, 3
- Purine catabolism: 1, 1
- Energy Production and Conversion: 1, 2
- UREA CYCLE: 1, 1
- Selenoamino acid metabolism: 1, 1
- Phosphonate and phosphinate metabolism: 1, 2
- Starch metabolism: 1, 0
- Alternate Carbon and Nitrogen source, Amines and Polyamines Metabolism: 1, 2
- Glyoxylate and dicarboxylate metabolism: 1, 1
- Fatty Acid Degradation: 1, 6
- Cholesterol metabolism: 1, 2
- N-Glycan biosynthesis: 1, 1
- Glycine, serine and threonine metabolism: 1, 1
- One carbon pool by folate: 1, 2
- Peptidoglycan biosynthesis: 1, 1
- Putative Transporters: 1, 1
- Alternate Carbon and Nitrogen source, Dipeptide Metabolism: 1, 5
- Nitrogen metabolism: 1, 1
- Teichoic acid biosynthesis: 1, 1
- Amino acids and related molecules: 1, 1
- Lipids: 1, 1
- Anaplerotic Reactions: 1, 1
- Oxidoreduction of electron transfer metabolites: 1, 10
- Nucleotides and nucleic acids: 1, 1
- Nicotinate and nicotinamide metabolism: 1, 1
- Purine metabolism: 1, 1
- Vitamin B2 metabolism: 1, 4
- Nitrate Reduction Pathway: 1, 1
- aminophosphonate metabolism: 1, 1
- Cofactor biosynthesis: Vitamin B12: 1, 1
- Central Metabolism: 1, 1
- CoA Biosynthesis: 1, 1
- Heme synthesis: 1, 1
- ATP-driven transport: 1, 0
- LIPOATE METABOLISM: 1, 1
- Nucleotides: 1, 2
- Cell wall: 1, 1
- Cofactor and Prosthetic Group Metabolism: 1, 5
- Thiamine metabolism: 1, 1
- Sulfur metabolism: 1, 1

Biomass reaction biomass0: 0.0030965 10-Formyltetrahydrofolate + 0.0030965 2-Demethylmenaquinone 8 + 0.0030965 5-Methyltetrahydrofolate + 0.0030965 acyl carrier protein + 0.025011 Peptidoglycan polymer (n subunits) + 0.0030965 Adenosylcobalamin + 0.42793 L-alanine + 0.0030965 S-Adenosyl-L-methionine + 0.2467 L-argininium(1+) + 0.20083 L-asparagine + 0.20083 L-aspartate(1-) + 40.1102 ATP + 0.0030965 calcium(2+) + 0.0030965 Chloride + 0.010648 cardiolipin (tetraoctadecanoyl, n-C18:0) + 0.010648 cardiolipin (14-methyl-hexadecanoyl, anteiso-C17) + 0.010648 cardiolipin (15-methyl-hexadecanoyl, iso-C17) + 0.0030965 Coenzyme A + 0.0030965 Co2+ + 0.025011 core oligosaccharide lipid A + 0.084104 CTP + 0.0030965 Cu2+ + 0.076146 L-cysteine + 0.016021 dATP + 0.016021 dCTP + 0.016021 dGTP + DNA replication + 0.016021 dTTP + 0.0030965 Flavin adenine dinucleotide oxidized + 0.0030965 Fe2+ + 0.0030965 Fe3+ + 0.21909 L-glutamine + 0.21909 L-glutamate(1-) + 0.50987 Glycine + 0.0030965 Reduced glutathione + 0.13541 GTP + 35.5403 Water + 0.079264 L-histidine + 0.2418 L-isoleucine + 0.0030965 potassium + 0.37539 L-leucine + 0.28544 L-lysinium(1+) + 0.1278 L-methionine + 0.0030965 magnesium + 0.0030965 Mn2+ + 0.0030965 Menaquinone 8 + 0.0030965 Nicotinamide adenine dinucleotide + 0.0030965 Nicotinamide adenine dinucleotide phosphate + 0.010648 phosphatidylethanolamine (dioctadecanoyl, n-C18:0) + 0.010648 Phosphatidylethanolamine (14-methyl-hexadecanoyl, anteiso-C17) + 0.010648 Phosphatidylethanolamine (15-methyl-hexadecanoyl, iso-C17) + 0.010648 Phosphatidylglycerol (dioctadecanoyl, n-C18:0) + 0.010648 Phosphatidylglycerol (14-methyl-hexadecanoyl, anteiso-C17) + 0.010648 Phosphatidylglycerol (15-methyl-hexadecanoyl, iso-C17) + 0.15452 L-phenylalanine + 0.0030965 Protoheme + 0.18435 L-proline + Protein biosynthesis + 0.0030965 Putrescine + 0.0030965 Pyridoxal 5'-phosphate + 0.0030965 Ubiquinone-8 + 0.0030965 Riboflavin + RNA transcription + 0.17946 L-serine + 0.0030965 Siroheme + 0.0030965 sulfate + 0.0030965 Spermidine + 0.0030965 5,6,7,8-Tetrahydrofolate + 0.0030965 Thiamine diphosphate + 0.21107 L-threonine + 0.047202 L-tryptophan + 0.12068 L-tyrosine + 0.025011 Undecaprenyl diphosphate + 0.090832 UTP + 0.35223 L-valine + 0.0030965 Zinc => 0.025011 Peptidoglycan polymer (n-1 subunits) + 40 ADP + 0.0030965 apoprotein + Produced biomass + 0.0030965 Cobinamide + 0.0030965 5,6-Dimethylbenzimidazole + 40 proton + 39.9969 hydrogenphosphate + 0.4846 Diphosphate